iYL1228 strain model KP6973: Tranpsort, Inner Membrane
Organism: Klebsiella pneumoniae strain KP6973
143 reactions and 119 genes.

reaction | equation | compartment | EC | gene rule | PMID
14GLUCANabcpp: 1,4-alpha-D-glucan transport via ABC system (periplasm) | 1,4-alpha-D-glucan [periplasm] + ATP C10H12N5O13P3 [cytosol] + H2O [cytosol] -> 1,4-alpha-D-glucan [cytosol] + ADP C10H12N5O10P2 [cytosol] + H+ [cytosol] + Phosphate [cytosol] | several | - | malE and malG and malK and malF | -
2AGPA120tipp: 2-Acyl-sn-glycero-3-phosphatidate (n-C12:0) transporter via facilitated diffusion (periplasm) | 2-dodecanoyl-sn-glycerol 3-phosphate [periplasm] -> 2-dodecanoyl-sn-glycerol 3-phosphate [cytosol] | several | - | ygeD | -
2AGPA140tipp: 2-Acyl-sn-glycero-3-phosphatidate (n-C14:0) transporter via facilitated diffusion (periplasm) | 2-tetradecanoyl-sn-glycerol 3-phosphate [periplasm] -> 2-tetradecanoyl-sn-glycerol 3-phosphate [cytosol] | several | - | ygeD | -
2AGPA141tipp: 2-Acyl-sn-glycero-3-phosphatidate (n-C14:1) transporter via facilitated diffusion (periplasm) | 2-tetradec-7-enoyl-sn-glycerol 3-phosphate [periplasm] -> 2-tetradec-7-enoyl-sn-glycerol 3-phosphate [cytosol] | several | - | ygeD | -
2AGPA160tipp: 2-Acyl-sn-glycero-3-phosphatidate (n-C16:0) transporter via facilitated diffusion (periplasm) | 2-hexadecanoyl-sn-glycerol 3-phosphate [periplasm] -> 2-hexadecanoyl-sn-glycerol 3-phosphate [cytosol] | several | - | ygeD | -
2AGPA161tipp: 2-Acyl-sn-glycero-3-phosphatidate (n-C16:1) transporter via facilitated diffusion (periplasm) | 2-hexadec-9-enoyl-sn-glycerol 3-phosphate [periplasm] -> 2-hexadec-9-enoyl-sn-glycerol 3-phosphate [cytosol] | several | - | ygeD | -
2AGPA180tipp: 2-Acyl-sn-glycero-3-phosphatidate (n-C18:0) transporter via facilitated diffusion (periplasm) | 2-octadecanoyl-sn-glycerol 3-phosphate [periplasm] -> 2-octadecanoyl-sn-glycerol 3-phosphate [cytosol] | several | - | ygeD | -
2AGPA181tipp: 2-Acyl-sn-glycero-3-phosphatidate (n-C18:1) transporter via facilitated diffusion (periplasm) | 2-octadec-11-enoyl-sn-glycerol 3-phosphate [periplasm] -> 2-octadec-11-enoyl-sn-glycerol 3-phosphate [cytosol] | several | - | ygeD | -
2AGPE120tipp: 2-Acyl-sn-glycero-3-phosphoethanolamine (n-C12:0) transporter via facilitated diffusion (periplasm) | 2-Acyl-sn-glycero-3-phosphoethanolamine (n-C12:0) [periplasm] -> 2-Acyl-sn-glycero-3-phosphoethanolamine (n-C12:0) [cytosol] | several | - | ygeD | -
2AGPE140tipp: 2-Acyl-sn-glycero-3-phosphoethanolamine (n-C14:0) transporter via facilitated diffusion (periplasm) | 2-Acyl-sn-glycero-3-phosphoethanolamine (n-C14:0) [periplasm] -> 2-Acyl-sn-glycero-3-phosphoethanolamine (n-C14:0) [cytosol] | several | - | ygeD | -
2AGPE141tipp: 2-Acyl-sn-glycero-3-phosphoethanolamine (n-C14:1) transporter via facilitated diffusion (periplasm) | 2-Acyl-sn-glycero-3-phosphoethanolamine (n-C14:1) [periplasm] -> 2-Acyl-sn-glycero-3-phosphoethanolamine (n-C14:1) [cytosol] | several | - | ygeD | -
2AGPE160tipp: 2-Acyl-sn-glycero-3-phosphoethanolamine (n-C16:0) transporter via facilitated diffusion (periplasm) | 2-Acyl-sn-glycero-3-phosphoethanolamine (n-C16:0) [periplasm] -> 2-Acyl-sn-glycero-3-phosphoethanolamine (n-C16:0) [cytosol] | several | - | ygeD | -
2AGPE161tipp: 2-Acyl-sn-glycero-3-phosphoethanolamine (n-C16:1) transporter via facilitated diffusion (periplasm) | 2-Acyl-sn-glycero-3-phosphoethanolamine (n-C16:1) [periplasm] -> 2-Acyl-sn-glycero-3-phosphoethanolamine (n-C16:1) [cytosol] | several | - | ygeD | -
2AGPE180tipp: 2-Acyl-sn-glycero-3-phosphoethanolamine (n-C18:0) transporter via facilitated diffusion (periplasm) | 2-Acyl-sn-glycero-3-phosphoethanolamine (n-C18:0) [periplasm] -> 2-Acyl-sn-glycero-3-phosphoethanolamine (n-C18:0) [cytosol] | several | - | ygeD | -
2AGPE181tipp: 2-Acyl-sn-glycero-3-phosphoethanolamine (n-C18:1) transporter via facilitated diffusion (periplasm) | 2-Acyl-sn-glycero-3-phosphoethanolamine (n-C18:1) [periplasm] -> 2-Acyl-sn-glycero-3-phosphoethanolamine (n-C18:1) [cytosol] | several | - | ygeD | -
2AGPG120tipp: 2-Acyl-sn-glycero-3-phosphoglycerol (n-C12:0) transporter via facilitated diffusion (periplasm) | 2-Acyl-sn-glycero-3-phosphoglycerol (n-C12:0) [periplasm] -> 2-Acyl-sn-glycero-3-phosphoglycerol (n-C12:0) [cytosol] | several | - | ygeD | -
2AGPG140tipp: 2-Acyl-sn-glycero-3-phosphoglycerol (n-C14:0) transporter via facilitated diffusion (periplasm) | 2-Acyl-sn-glycero-3-phosphoglycerol (n-C14:0) [periplasm] -> 2-Acyl-sn-glycero-3-phosphoglycerol (n-C14:0) [cytosol] | several | - | ygeD | -
2AGPG141tipp: 2-Acyl-sn-glycero-3-phosphoglycerol (n-C14:1) transporter via facilitated diffusion (periplasm) | 2-Acyl-sn-glycero-3-phosphoglycerol (n-C14:1) [periplasm] -> 2-Acyl-sn-glycero-3-phosphoglycerol (n-C14:1) [cytosol] | several | - | ygeD | -
2AGPG160tipp: 2-Acyl-sn-glycero-3-phosphoglycerol (n-C16:0) transporter via facilitated diffusion (periplasm) | 2-Acyl-sn-glycero-3-phosphoglycerol (n-C16:0) [periplasm] -> 2-Acyl-sn-glycero-3-phosphoglycerol (n-C16:0) [cytosol] | several | - | ygeD | -
2AGPG161tipp: 2-Acyl-sn-glycero-3-phosphoglycerol (n-C16:1) transporter via facilitated diffusion (periplasm) | 2-Acyl-sn-glycero-3-phosphoglycerol (n-C16:1) [periplasm] -> 2-Acyl-sn-glycero-3-phosphoglycerol (n-C16:1) [cytosol] | several | - | ygeD | -
2AGPG180tipp: 2-Acyl-sn-glycero-3-phosphoglycerol (n-C18:0) transporter via facilitated diffusion (periplasm) | 2-Acyl-sn-glycero-3-phosphoglycerol (n-C18:0) [periplasm] -> 2-Acyl-sn-glycero-3-phosphoglycerol (n-C18:0) [cytosol] | several | - | ygeD | -
2AGPG181tipp: 2-Acyl-sn-glycero-3-phosphoglycerol (n-C18:1) transporter via facilitated diffusion (periplasm) | 2-Acyl-sn-glycero-3-phosphoglycerol (n-C18:1) [periplasm] -> 2-Acyl-sn-glycero-3-phosphoglycerol (n-C18:1) [cytosol] | several | - | ygeD | -
ABUTt2pp: 4-aminobutyrate transport in via proton symport (periplasm) | 4-Aminobutanoate [periplasm] + H+ [periplasm] -> 4-Aminobutanoate [cytosol] + H+ [cytosol] | several | - | gabP | -
ACGAptspp: N-Acetyl-D-glucosamine transport via PEP:Pyr PTS  (periplasm) | N-Acetyl-D-glucosamine [periplasm] + Phosphoenolpyruvate [cytosol] -> N-Acetyl-D-glucosamine 6-phosphate [cytosol] + Pyruvate [cytosol] | several | - | (crr and ptsG and ptsI and ptsH) or (nagE and ptsI and ptsH) | -
ACMANAptspp: N-acetyl-D-mannosamine transport via PTS  (periplasm) | N-Acetyl-D-mannosamine [periplasm] + Phosphoenolpyruvate [cytosol] -> N-Acetyl-D-mannosamine 6-phosphate [cytosol] + Pyruvate [cytosol] | several | - | manZ and ptsI and manY and manX and ptsH | -
ACMUMptspp: N-acetylmuramate transport via PEP:Pyr PTS (periplasm) | N-Acetylmuramate [periplasm] + Phosphoenolpyruvate [cytosol] -> N-acetylmuramate 6-phosphate [cytosol] + Pyruvate [cytosol] | several | - | crr and ptsI and KPN_04044 and ptsH | -
ACSERtpp: O-Acetyl-L-serine export via facilitated transport | O-Acetyl-L-serine [cytosol] -> O-Acetyl-L-serine [periplasm] | several | - | eamA | -
ACt4pp: Na+/Acetate symport (periplasm) | Acetate [periplasm] + Sodium [periplasm] -> Acetate [cytosol] + Sodium [cytosol] | several | - | actP | -
ADNt2pp: Adenosine transport in via proton symport (periplasm) | Adenosine [periplasm] + H+ [periplasm] -> Adenosine [cytosol] + H+ [cytosol] | several | - | nupG or nupC | -
ADOCBLabcpp: Adenosylcobalamin transport via ABC system (periplasm) | Adenosylcobalamin [periplasm] + ATP C10H12N5O13P3 [cytosol] + H2O [cytosol] -> Adenosylcobalamin [cytosol] + ADP C10H12N5O10P2 [cytosol] + H+ [cytosol] + Phosphate [cytosol] | several | - | yadT and btuC and btuD | -
AKGt2rpp: 2-oxoglutarate reversible transport via symport (periplasm) | 2-Oxoglutarate [periplasm] + H+ [periplasm] <-> 2-Oxoglutarate [cytosol] + H+ [cytosol] | several | - | kgtP | -
ALAALAabcpp: D-alanyl-D-alanine (DalaDala) transport via ABC system (periplasm) | D-Alanyl-D-alanine [periplasm] + ATP C10H12N5O13P3 [cytosol] + H2O [cytosol] -> ADP C10H12N5O10P2 [cytosol] + D-Alanyl-D-alanine [cytosol] + H+ [cytosol] + Phosphate [cytosol] | several | - | dppD and dppF and dppA and dppB and dppC | -
ALAt2pp: L-alanine transport in via proton symport (periplasm) | L-Alanine [periplasm] + H+ [periplasm] -> L-Alanine [cytosol] + H+ [cytosol] | several | - | cycA | -
ALAt4pp: L-alanine transport in via sodium symport (periplasm) | L-Alanine [periplasm] + Sodium [periplasm] -> L-Alanine [cytosol] + Sodium [cytosol] | several | - | yaaJ | -
ARBTNabcpp: Aerobactin transport via ABC system (periplasm) | Aerobactin [periplasm] + ATP C10H12N5O13P3 [cytosol] + H2O [cytosol] -> ADP C10H12N5O10P2 [cytosol] + Aerobactin [cytosol] + H+ [cytosol] + Phosphate [cytosol] | several | - | fhuC and fhuD and fhuB | -
ASCBptspp: L-ascorbate transport via PEP:Pyr PTS (periplasm) | L-Ascorbate [periplasm] + Phosphoenolpyruvate [cytosol] -> L-ascorbate-6-phosphate [cytosol] + Pyruvate [cytosol] | several | - | ptxA and ulaA and sgaB and ptsI and ptsH | -
ASNt2rpp: L-asparagine reversible transport via proton symport (periplasm) | L-Asparagine [periplasm] + H+ [periplasm] <-> L-Asparagine [cytosol] + H+ [cytosol] | several | - | ansP | -
ASO3t8pp: Arsenite efflux via ATP hydrolysis (periplasm) | Arsenite [cytosol] + ATP C10H12N5O13P3 [cytosol] + H2O [cytosol] -> ADP C10H12N5O10P2 [cytosol] + Arsenite [periplasm] + H+ [cytosol] + Phosphate [cytosol] | several | 3.6.3.16 | arsB | -
ASPabcpp: L-aspartate transport via ABC system (periplasm) | L-Aspartate [periplasm] + ATP C10H12N5O13P3 [cytosol] + H2O [cytosol] -> ADP C10H12N5O10P2 [cytosol] + L-Aspartate [cytosol] + H+ [cytosol] + Phosphate [cytosol] | several | 3.6.3.21 | gltL and gltJ and gltK and gltI | -
ASPt2_3pp: L-asparate transport via proton symport (3 H) (periplasm) | L-Aspartate [periplasm] + 3 H+ [periplasm] -> L-Aspartate [cytosol] + 3 H+ [cytosol] | several | - | dcuA or dcuB | -
ASPt2pp: L-aspartate transport in via proton symport (periplasm) | L-Aspartate [periplasm] + H+ [periplasm] -> L-Aspartate [cytosol] + H+ [cytosol] | several | - | gltP | -
BALAt2pp: Beta-alanine transport in via proton symport (periplasm) | Beta-Alanine [periplasm] + H+ [periplasm] -> Beta-Alanine [cytosol] + H+ [cytosol] | several | - | cycA | -
BUTSO3abcpp: Butanesulfonate transport via ABC system (periplasm) | ATP C10H12N5O13P3 [cytosol] + Butanesulfonate [periplasm] + H2O [cytosol] -> ADP C10H12N5O10P2 [cytosol] + Butanesulfonate [cytosol] + H+ [cytosol] + Phosphate [cytosol] | several | - | tauA and tauB and tauC | -
CBIuabcpp: Cobinamide transport via ABC system (uptake, periplasm) | ATP C10H12N5O13P3 [cytosol] + Cobinamide [periplasm] + H2O [cytosol] -> ADP C10H12N5O10P2 [cytosol] + Cobinamide [cytosol] + H+ [cytosol] + Phosphate [cytosol] | several | 3.6.3.33 | yadT and btuC and btuD | -
CBL1abcpp: Cob(1)alamin transport via ABC system (periplasm) | ATP C10H12N5O13P3 [cytosol] + Cob(I)alamin [periplasm] + H2O [cytosol] -> ADP C10H12N5O10P2 [cytosol] + Cob(I)alamin [cytosol] + H+ [cytosol] + Phosphate [cytosol] | several | 3.6.3.33 | yadT and btuC and btuD | -
CGLYabcpp: L-Cysteinylglycine (Cys-Gly) transport via ABC system (periplasm) | ATP C10H12N5O13P3 [cytosol] + Cys Gly C5H10N2O3S [periplasm] + H2O [cytosol] -> ADP C10H12N5O10P2 [cytosol] + Cys Gly C5H10N2O3S [cytosol] + H+ [cytosol] + Phosphate [cytosol] | several | - | dppD and dppF and dppA and dppB and dppC | -
CHLabcpp: Choline transport via ABC system (periplasm) | ATP C10H12N5O13P3 [cytosol] + Choline C5H14NO [periplasm] + H2O [cytosol] -> ADP C10H12N5O10P2 [cytosol] + Choline C5H14NO [cytosol] + H+ [cytosol] + Phosphate [cytosol] | several | - | yehX and yehY and yehW and yehZ | -
CPGNabcpp: Coprogen transport via ABC system (periplasm) | ATP C10H12N5O13P3 [cytosol] + Coprogen [periplasm] + H2O [cytosol] -> ADP C10H12N5O10P2 [cytosol] + Coprogen [cytosol] + H+ [cytosol] + Phosphate [cytosol] | several | - | fhuC and fhuD and fhuB | -
CRNDabcpp: D-carnitine transport via ABC system (periplasm) | ATP C10H12N5O13P3 [cytosol] + D-Carnitine [periplasm] + H2O [cytosol] -> ADP C10H12N5O10P2 [cytosol] + D-Carnitine [cytosol] + H+ [cytosol] + Phosphate [cytosol] | several | - | proW and proV and proX | -
CRNDt2rpp: D-carnitine outward transport (H+ antiport) | D-Carnitine [periplasm] + H+ [periplasm] <-> D-Carnitine [cytosol] + H+ [cytosol] | several | - | proP | -
CRNabcpp: L-carnitine transport via ABC system (periplasm) | ATP C10H12N5O13P3 [cytosol] + L-Carnitine [periplasm] + H2O [cytosol] -> ADP C10H12N5O10P2 [cytosol] + L-Carnitine [cytosol] + H+ [cytosol] + Phosphate [cytosol] | several | - | proV and proW and proX | -
CRNt2rpp: L-carnitine outward transport (H+ antiport) | L-Carnitine [periplasm] + H+ [periplasm] <-> L-Carnitine [cytosol] + H+ [cytosol] | several | - | proP | -
CTBTabcpp: Crotonobetaine transport via ABC system (periplasm) | ATP C10H12N5O13P3 [cytosol] + Crotonobetaine [periplasm] + H2O [cytosol] -> ADP C10H12N5O10P2 [cytosol] + Crotonobetaine [cytosol] + H+ [cytosol] + Phosphate [cytosol] | several | - | proV and proW and proX | -
CTBTt2rpp: Cronobetaine outward transport (H+ antiport) | Crotonobetaine [periplasm] + H+ [periplasm] <-> Crotonobetaine [cytosol] + H+ [cytosol] | several | - | proP | -
CYNTt2pp: Cyanate transport via proton symport (periplasm) | Cyanate [periplasm] + H+ [periplasm] -> Cyanate [cytosol] + H+ [cytosol] | several | - | KPN_02734 | -
CYStpp: L-cysteine export via facilitated transport | L-Cysteine [cytosol] -> L-Cysteine [periplasm] | several | - | eamA | -
CYTDt2pp: Cytidine transport in via proton symport (periplasm) | Cytidine [periplasm] + H+ [periplasm] -> Cytidine [cytosol] + H+ [cytosol] | several | - | nupG or nupC | -
D_LACt2pp: D-lactate transport via proton symport (periplasm) | H+ [periplasm] + D-Lactate [periplasm] <-> H+ [cytosol] + D-Lactate [cytosol] | several | - | lldP | -
DADNt2pp: Deoxyadenosine transport in via proton symport (periplasm) | Deoxyadenosine [periplasm] + H+ [periplasm] -> Deoxyadenosine [cytosol] + H+ [cytosol] | several | - | nupC or nupG | -
DALAt2pp: D-alanine transport in via proton symport (periplasm) | D-Alanine [periplasm] + H+ [periplasm] -> D-Alanine [cytosol] + H+ [cytosol] | several | - | cycA | -
DCYTt2pp: Deoxycytidine transport in via proton symport (periplasm) | Deoxycytidine [periplasm] + H+ [periplasm] -> Deoxycytidine [cytosol] + H+ [cytosol] | several | - | nupG or nupC | -
DGSNt2pp: Deoxyguanosine transport in via proton symport (periplasm) | Deoxyguanosine [periplasm] + H+ [periplasm] -> Deoxyguanosine [cytosol] + H+ [cytosol] | several | - | nupG | -
DINSt2pp: Deoxyinosine transport in via proton symport (periplasm) | Deoxyinosine [periplasm] + H+ [periplasm] -> Deoxyinosine [cytosol] + H+ [cytosol] | several | - | nupG | -
DSERt2pp: D-serine transport in via proton symport (periplasm) | H+ [periplasm] + D-Serine [periplasm] -> H+ [cytosol] + D-Serine [cytosol] | several | - | cycA | -
DURIt2pp: Deoxyuridine transport in via proton symport (periplasm) | Deoxyuridine [periplasm] + H+ [periplasm] -> Deoxyuridine [cytosol] + H+ [cytosol] | several | - | nupC or nupG | -
F6Pt6_2pp: Fructose-6-phosphate transport via phosphate antiport (periplasm) | D-Fructose 6-phosphate [periplasm] + 2 Phosphate [cytosol] -> D-Fructose 6-phosphate [cytosol] + 2 Phosphate [periplasm] | several | - | uhpT | -
FEENTERtpp: Enterochelin transport (secretion) | Enterochelin [cytosol] + H+ [periplasm] -> Enterochelin [periplasm] + H+ [cytosol] | several | - | ybdA | -
FRUpts2pp: Fructose transport via PEP:Pyr PTS (f6p generating) (periplasm) | D-Fructose [periplasm] + Phosphoenolpyruvate [cytosol] -> D-Fructose 6-phosphate [cytosol] + Pyruvate [cytosol] | several | - | manZ and ptsI and manY and manX and ptsH | -
FUCtpp: L-fucose transport via proton symport (periplasm) | L-Fucose [periplasm] + H+ [periplasm] <-> L-Fucose [cytosol] + H+ [cytosol] | several | - | fucP | -
FUMt2_3pp: Fumarate transport via proton symport (3 H) (periplasm) | Fumarate [periplasm] + 3 H+ [periplasm] -> Fumarate [cytosol] + 3 H+ [cytosol] | several | - | dcuB or dcuA or dcuC | -
G3PCabcpp: Sn-glycerol-3-phosphocholine transport via ABC system (periplasm) | ATP C10H12N5O13P3 [cytosol] + Sn-Glycero-3-phosphocholine [periplasm] + H2O [cytosol] -> ADP C10H12N5O10P2 [cytosol] + Sn-Glycero-3-phosphocholine [cytosol] + H+ [cytosol] + Phosphate [cytosol] | several | - | ugpA and ugpC and ugpE and ugpB | -
G3PEabcpp: Sn-glycerol-3-phosphoethanolamine transport via ABC system (periplasm) | ATP C10H12N5O13P3 [cytosol] + Sn-Glycero-3-phosphoethanolamine [periplasm] + H2O [cytosol] -> ADP C10H12N5O10P2 [cytosol] + Sn-Glycero-3-phosphoethanolamine [cytosol] + H+ [cytosol] + Phosphate [cytosol] | several | - | ugpA and ugpC and ugpE and ugpB | -
G3PGabcpp: Sn-glycerol-3-phosphoglycerol transport via ABC system (periplasm) | ATP C10H12N5O13P3 [cytosol] + Glycerophosphoglycerol [periplasm] + H2O [cytosol] -> ADP C10H12N5O10P2 [cytosol] + Glycerophosphoglycerol [cytosol] + H+ [cytosol] + Phosphate [cytosol] | several | - | ugpA and ugpC and ugpE and ugpB | -
G3PIabcpp: Sn-glycerol-3-phosphoethanolamine transport via ABC system (periplasm) | ATP C10H12N5O13P3 [cytosol] + Sn-Glycero-3-phospho-1-inositol [periplasm] + H2O [cytosol] -> ADP C10H12N5O10P2 [cytosol] + Sn-Glycero-3-phospho-1-inositol [cytosol] + H+ [cytosol] + Phosphate [cytosol] | several | - | ugpA and ugpC and ugpE and ugpB | -
G3PSabcpp: Sn-glycerol-3-phosphoserine transport via ABC system (periplasm) | ATP C10H12N5O13P3 [cytosol] + Glycerophosphoserine [periplasm] + H2O [cytosol] -> ADP C10H12N5O10P2 [cytosol] + Glycerophosphoserine [cytosol] + H+ [cytosol] + Phosphate [cytosol] | several | - | ugpA and ugpC and ugpE and ugpB | -
G6Pt6_2pp: Glucose-6-phosphate transport via phosphate antiport (periplasm) | D-Glucose 6-phosphate [periplasm] + 2 Phosphate [cytosol] -> D-Glucose 6-phosphate [cytosol] + 2 Phosphate [periplasm] | several | - | uhpT | -
GALCTNLt2pp: L-galactonate transport via proton symport (periplasm) | L-Galactonate [periplasm] + H+ [periplasm] -> L-Galactonate [cytosol] + H+ [cytosol] | several | - | KPN_01586 | -
GALCTNt2pp: D-galactonate transport via proton symport (periplasm) | D-Galactonate [periplasm] + H+ [periplasm] -> D-Galactonate [cytosol] + H+ [cytosol] | several | - | dgoT | -
GALCTt2rpp: D-galactarte transport via proton symport, reversible (periplasm) | D-Galactarate [periplasm] + H+ [periplasm] <-> D-Galactarate [cytosol] + H+ [cytosol] | several | - | gudP or garP | -
GALURt2rpp: D-galacturonate transport via proton symport, reversible (periplasm) | D-Galacturonate [periplasm] + H+ [periplasm] <-> D-Galacturonate [cytosol] + H+ [cytosol] | several | - | exuT | -
GALabcpp: D-galactose transport via ABC system (periplasm) | ATP C10H12N5O13P3 [cytosol] + D-Galactose [periplasm] + H2O [cytosol] -> ADP C10H12N5O10P2 [cytosol] + D-Galactose [cytosol] + H+ [cytosol] + Phosphate [cytosol] | several | 3.6.3.17 | mglC and mglA and mglB | -
GALt2pp: D-galactose transport in via proton symport (periplasm) | D-Galactose [periplasm] + H+ [periplasm] -> D-Galactose [cytosol] + H+ [cytosol] | several | - | galP | -
GAM6Pt6_2pp: D-Glucosamine 6-phosphate transport via phosphate antiport (periplasm) | D-Glucosamine 6-phosphate [periplasm] + 2 Phosphate [cytosol] -> D-Glucosamine 6-phosphate [cytosol] + 2 Phosphate [periplasm] | several | - | uhpT | -
GAMptspp: D-glucosamine transport via PEP:Pyr PTS (periplasm) | D-Glucosamine [periplasm] + Phosphoenolpyruvate [cytosol] -> D-Glucosamine 6-phosphate [cytosol] + Pyruvate [cytosol] | several | - | manZ and ptsI and manY and manX and ptsH | -
GLCNt2rpp: D-gluconate transport via proton symport, reversible (periplasm) | D-Gluconate [periplasm] + H+ [periplasm] <-> D-Gluconate [cytosol] + H+ [cytosol] | several | - | gntU or gntT | -
GLCRt2rpp: D-glucarate transport via proton symport, reversible (periplasm) | D-Glucarate [periplasm] + H+ [periplasm] <-> D-Glucarate [cytosol] + H+ [cytosol] | several | - | gudP or garP | -
GLCURt2rpp: D-glucuronate transport via proton symport, reversible (periplasm) | D-Glucuronate [periplasm] + H+ [periplasm] <-> D-Glucuronate [cytosol] + H+ [cytosol] | several | - | exuT | -
GLCabcpp: D-glucose transport via ABC system (periplasm) | ATP C10H12N5O13P3 [cytosol] + D-Glucose [periplasm] + H2O [cytosol] -> ADP C10H12N5O10P2 [cytosol] + D-Glucose [cytosol] + H+ [cytosol] + Phosphate [cytosol] | several | 3.6.3.17 | mglC and mglA and mglB | -
GLCptspp: D-glucose transport via PEP:Pyr PTS (periplasm) | D-Glucose [periplasm] + Phosphoenolpyruvate [cytosol] -> D-Glucose 6-phosphate [cytosol] + Pyruvate [cytosol] | several | - | (manZ and ptsI and manY and ptsH and manX) or (crr and ptsI and malX and ptsH) or (crr and ptsI and ptsG and ptsH) | -
GLCt2pp: D-glucose transport in via proton symport (periplasm) | D-Glucose [periplasm] + H+ [periplasm] -> D-Glucose [cytosol] + H+ [cytosol] | several | - | galP | -
GLNabcpp: L-glutamine transport via ABC system (periplasm) | ATP C10H12N5O13P3 [cytosol] + L-Glutamine [periplasm] + H2O [cytosol] -> ADP C10H12N5O10P2 [cytosol] + L-Glutamine [cytosol] + H+ [cytosol] + Phosphate [cytosol] | several | 3.6.3.21 | glnP and glnQ and glnH | -
GLUabcpp: L-glutamate transport via ABC system (periplasm) | ATP C10H12N5O13P3 [cytosol] + L-Glutamate [periplasm] + H2O [cytosol] -> ADP C10H12N5O10P2 [cytosol] + L-Glutamate [cytosol] + H+ [cytosol] + Phosphate [cytosol] | several | 3.6.3.21 | gltJ and gltL and gltK and gltI | -
GLUt2rpp: L-glutamate transport via proton symport, reversible (periplasm) | L-Glutamate [periplasm] + H+ [periplasm] <-> L-Glutamate [cytosol] + H+ [cytosol] | several | - | gltP | -
GLUt4pp: Na+/glutamate symport (periplasm) | L-Glutamate [periplasm] + Sodium [periplasm] -> L-Glutamate [cytosol] + Sodium [cytosol] | several | - | gltS | -
GLYALDtpp: Glyceraldehyde facilitated diffusion (periplasm) | D-Glyceraldehyde [periplasm] <-> D-Glyceraldehyde [cytosol] | several | - | glpF or glpF | -
GLYBabcpp: Glycine betaine transport via ABC system (periplasm) | ATP C10H12N5O13P3 [cytosol] + Glycine betaine [periplasm] + H2O [cytosol] -> ADP C10H12N5O10P2 [cytosol] + Glycine betaine [cytosol] + H+ [cytosol] + Phosphate [cytosol] | several | - | yehX and yehY and yehW and yehZ | -
GLYC3Pabcpp: Sn-Glycerol 3-phosphate transport via ABC system (periplasm) | ATP C10H12N5O13P3 [cytosol] + Glycerol 3-phosphate [periplasm] + H2O [cytosol] -> ADP C10H12N5O10P2 [cytosol] + Glycerol 3-phosphate [cytosol] + H+ [cytosol] + Phosphate [cytosol] | several | 3.6.3.20 | ugpA and ugpC and ugpE and ugpB | -
GLYC3Pt6pp: Glycerol-3-phosphate : phosphate antiporter (periplasm) | Glycerol 3-phosphate [periplasm] + Phosphate [cytosol] -> Glycerol 3-phosphate [cytosol] + Phosphate [periplasm] | several | - | glpT | -
GLYCAt2rpp: D-glycerate transport via proton symport, reversible (periplasm) | (R)-Glycerate [periplasm] + H+ [periplasm] <-> (R)-Glycerate [cytosol] + H+ [cytosol] | several | - | gudP or garP | -
GLYCLTt2rpp: Glycolate transport via proton symport, reversible (periplasm) | Glycolate C2H3O3 [periplasm] + H+ [periplasm] <-> Glycolate C2H3O3 [cytosol] + H+ [cytosol] | several | - | lldP | -
GLYCLTt4pp: Glycolate transport via sodium symport (periplasm) | Glycolate C2H3O3 [periplasm] + Sodium [periplasm] -> Glycolate C2H3O3 [cytosol] + Sodium [cytosol] | several | - | actP | -
GLYCtpp: Glycerol transport via channel (periplasm) | Glycerol [cytosol] <-> Glycerol [periplasm] | several | - | glpF or glpF | -
GLYt2pp: Glycine transport in via proton symport (periplasm) | Glycine [periplasm] + H+ [periplasm] -> Glycine [cytosol] + H+ [cytosol] | several | - | cycA | -
GLYt4pp: Glycine transport in via sodium symport (periplasm) | Glycine [periplasm] + Sodium [periplasm] -> Glycine [cytosol] + Sodium [cytosol] | several | - | yaaJ | -
GSNt2pp: Guanosine transport in via proton symport (periplasm) | Guanosine [periplasm] + H+ [periplasm] -> Guanosine [cytosol] + H+ [cytosol] | several | - | nupG | -
GTHRDabcpp: Reduced glutathione via ABC system (periplasm) | ATP C10H12N5O13P3 [cytosol] + Reduced glutathione [periplasm] + H2O [cytosol] -> ADP C10H12N5O10P2 [cytosol] + Reduced glutathione [cytosol] + H+ [cytosol] + Phosphate [cytosol] | several | - | yliC and yliD and yliB and yliA | -
H2Otpp: H2O transport via diffusion (periplasm) | H2O [periplasm] <-> H2O [cytosol] | several | - | aqpZ | -
HCINNMt2rpp: 3-hydroxycinnamic acid transport via proton symport, reversible (periplasm) | 3-hydroxycinnamic acid [periplasm] + H+ [periplasm] <-> 3-hydroxycinnamic acid [cytosol] + H+ [cytosol] | several | - | mhpT | -
HISabcpp: L-histidine transport via ABC system (periplasm) | ATP C10H12N5O13P3 [cytosol] + H2O [cytosol] + L-Histidine [periplasm] -> ADP C10H12N5O10P2 [cytosol] + H+ [cytosol] + L-Histidine [cytosol] + Phosphate [cytosol] | several | 3.6.3.21 | hisQ and hisM and hisJ and hisP | -
HISt2rpp: L-histidine reversible transport via proton symport (periplasm) | H+ [periplasm] + L-Histidine [periplasm] <-> H+ [cytosol] + L-Histidine [cytosol] | several | - | aroP | -
HOMt2pp: L-homoserineserine efflux via proton symport | H+ [periplasm] + L-Homoserine [cytosol] -> H+ [cytosol] + L-Homoserine [periplasm] | several | - | ybiF or rhtB | -
HPPPNt2rpp: 3-(3-hydroxyphenyl)propionate transport via proton symport, reversible (periplasm) | 3-(3-hydroxy-phenyl)propionate [periplasm] + H+ [periplasm] <-> 3-(3-hydroxy-phenyl)propionate [cytosol] + H+ [cytosol] | several | - | mhpT | -
ILEt2rpp: L-isoleucine reversible transport via proton symport (periplasm) | H+ [periplasm] + L-Isoleucine [periplasm] <-> H+ [cytosol] + L-Isoleucine [cytosol] | several | - | brnQ | -
INSt2pp: Inosine transport in via proton symport (periplasm) | H+ [periplasm] + Inosine [periplasm] -> H+ [cytosol] + Inosine [cytosol] | several | - | nupG | -
ISETACabcpp: Isethionate transport via ABC system (periplasm) | ATP C10H12N5O13P3 [cytosol] + H2O [cytosol] + Isethionic acid [periplasm] -> ADP C10H12N5O10P2 [cytosol] + H+ [cytosol] + Isethionic acid [cytosol] + Phosphate [cytosol] | several | - | tauA and tauB and tauC | -
K2L4Aabcpp: KDO(2)-lipid IV A transport via ABC system (periplasm) | ATP C10H12N5O13P3 [cytosol] + H2O [cytosol] + KDO(2)-lipid IV(A) [cytosol] -> ADP C10H12N5O10P2 [cytosol] + H+ [cytosol] + KDO(2)-lipid IV(A) [periplasm] + Phosphate [cytosol] | several | - | msbA | -
L_LACt2rpp: L-lactate reversible transport via proton symport (periplasm) | H+ [periplasm] + L-Lactate [periplasm] <-> H+ [cytosol] + L-Lactate [cytosol] | several | - | lldP | -
LEUt2rpp: L-leucine reversible transport via proton symport (periplasm) | H+ [periplasm] + L-Leucine [periplasm] <-> H+ [cytosol] + L-Leucine [cytosol] | several | - | brnQ | -
LYXt2pp: L-Lyxose transport via proton symport (periplasm) | H+ [periplasm] + L-Lyxose [periplasm] -> H+ [cytosol] + L-Lyxose [cytosol] | several | - | rhaT | -
MALTHXabcpp: Maltohexaose transport via ABC system (periplasm) | ATP C10H12N5O13P3 [cytosol] + H2O [cytosol] + Maltohexaose [periplasm] -> ADP C10H12N5O10P2 [cytosol] + H+ [cytosol] + Maltohexaose [cytosol] + Phosphate [cytosol] | several | - | malE and malK and malG and malF | -
MALTPTabcpp: Maltopentaose transport via ABC system (periplasm) | ATP C10H12N5O13P3 [cytosol] + H2O [cytosol] + Maltopentaose [periplasm] -> ADP C10H12N5O10P2 [cytosol] + H+ [cytosol] + Maltopentaose [cytosol] + Phosphate [cytosol] | several | - | malE and malK and malG and malF | -
MALTTRabcpp: Maltotriose transport via ABC system (periplasm) | ATP C10H12N5O13P3 [cytosol] + H2O [cytosol] + Maltotriose C18H32O16 [periplasm] -> ADP C10H12N5O10P2 [cytosol] + H+ [cytosol] + Maltotriose C18H32O16 [cytosol] + Phosphate [cytosol] | several | 3.6.3 | malE and malK and malG and malF | -
MALTTTRabcpp: Maltotetraose transport via ABC system (periplasm) | ATP C10H12N5O13P3 [cytosol] + H2O [cytosol] + Maltotetraose [periplasm] -> ADP C10H12N5O10P2 [cytosol] + H+ [cytosol] + Maltotetraose [cytosol] + Phosphate [cytosol] | several | 3.6.3 | malE and malK and malG and malF | -
MALTabcpp: Maltose transport via ABC system (periplasm) | ATP C10H12N5O13P3 [cytosol] + H2O [cytosol] + Maltose C12H22O11 [periplasm] -> ADP C10H12N5O10P2 [cytosol] + H+ [cytosol] + Maltose C12H22O11 [cytosol] + Phosphate [cytosol] | several | 3.6.3.19 | malE and malK and malG and malF | -
MALTptspp: Maltose transport via PEP:Pyr PTS (periplasm) | Maltose C12H22O11 [periplasm] + Phosphoenolpyruvate [cytosol] -> Maltose 6'-phosphate [cytosol] + Pyruvate [cytosol] | several | - | crr and malX and ptsI and ptsH | -
MALt2_3pp: Malate transport via proton symport (3 H) (periplasm) | 3 H+ [periplasm] + L-Malate [periplasm] -> 3 H+ [cytosol] + L-Malate [cytosol] | several | - | dcuA or dcuB | -
MAN6Pt6_2pp: Mannose-6-phosphate transport via phosphate antiport (periplasm) | D-Mannose 6-phosphate [periplasm] + 2 Phosphate [cytosol] -> D-Mannose 6-phosphate [cytosol] + 2 Phosphate [periplasm] | several | - | uhpT | -
MANptspp: D-mannose transport via PEP:Pyr PTS (periplasm) | D-Mannose [periplasm] + Phosphoenolpyruvate [cytosol] -> D-Mannose 6-phosphate [cytosol] + Pyruvate [cytosol] | several | - | manZ and ptsI and manY and manX and ptsH | -
ARBt2rpp: L-arabinose transport via proton symport (periplasm) | L-Arabinose [periplasm] + H+ [periplasm] <-> L-Arabinose [cytosol] + H+ [cytosol] | several | - | araE | -
ARBt3ipp: L-arabinose transport via proton antiport (periplasm) | L-Arabinose [cytosol] + H+ [periplasm] -> L-Arabinose [periplasm] + H+ [cytosol] | several | - | sotB | -
ARGORNt7pp: Arginine/ornithine antiporter (periplasm) | L-Arginine [periplasm] + Ornithine [cytosol] <-> L-Arginine [cytosol] + Ornithine [periplasm] | several | - | ydgI | -
ARGt3pp: L-arginine transport out via proton antiport (cytoplasm to periplasm) | L-Arginine [cytosol] + H+ [periplasm] -> L-Arginine [periplasm] + H+ [cytosol] | several | - | yggA | -
ARGabcpp: L-arginine transport via ABC system (periplasm) | L-Arginine [periplasm] + ATP C10H12N5O13P3 [cytosol] + H2O [cytosol] -> ADP C10H12N5O10P2 [cytosol] + L-Arginine [cytosol] + H+ [cytosol] + Phosphate [cytosol] | several | 3.6.3.21 | (argT and hisQ and hisM and hisP) or (artP and artJ and artI and artM and artQ) | -
CADVtpp: Lysine/Cadaverine antiporter (periplasm) | 1,5-Diaminopentane [cytosol] + H+ [periplasm] + L-Lysine [periplasm] -> 1,5-Diaminopentane [periplasm] + H+ [cytosol] + L-Lysine [cytosol] | several | - | cadB | -
LYSt3pp: L-lysine transport out via proton antiport (cytoplasm to periplasm) | H+ [periplasm] + L-Lysine [cytosol] -> H+ [cytosol] + L-Lysine [periplasm] | several | - | yggA | -
LYSabcpp: L-lysine transport via ABC system (periplasm) | ATP C10H12N5O13P3 [cytosol] + H2O [cytosol] + L-Lysine [periplasm] -> ADP C10H12N5O10P2 [cytosol] + H+ [cytosol] + L-Lysine [cytosol] + Phosphate [cytosol] | several | 3.6.3.21 | argT and hisQ and hisM and hisP | -
LYSt2pp: L-lysine transport in via proton symport (periplasm) | H+ [periplasm] + L-Lysine [periplasm] -> H+ [cytosol] + L-Lysine [cytosol] | several | - | lysP | -
FORt2pp: Formate transport via proton symport (uptake only, periplasm) | Formate [periplasm] + H+ [periplasm] -> Formate [cytosol] + H+ [cytosol] | several | - | focA | -
FORtppi: Formate transport via diffusion (cytoplasm to periplasm) | Formate [cytosol] -> Formate [periplasm] | several | - | focA | -
INDOLEt2pp: Indole transport via proton symport, irreversible (periplasm) | H+ [cytosol] + Indole [cytosol] -> H+ [periplasm] + Indole [periplasm] | several | - | acrF and acrE | -
INDOLEt2rpp: Indole transport via proton symport, reversible (periplasm) | H+ [periplasm] + Indole [periplasm] <-> H+ [cytosol] + Indole [cytosol] | several | - | mtr | -
LCTSt3ipp: Lactose transport via proton aniport (periplasm) | H+ [periplasm] + Lactose C12H22O11 [cytosol] -> H+ [cytosol] + Lactose C12H22O11 [periplasm] | several | - | sotB or setB or setA | -
LCTStpp: Lactose transport via proton symport (periplasm) | H+ [periplasm] + Lactose C12H22O11 [periplasm] <-> H+ [cytosol] + Lactose C12H22O11 [cytosol] | several | - | lacY | -